# De Novo Triacylglycerol Biosynthesis TG(22:1(13Z)/22:1(13Z)/22:1(13Z)) (SMP0068284, PW069294)

Organism: Mus musculus
Category: Metabolite Pathway / Metabolic
Propagated by homology from SMP0023581

## Description
A triglyceride (TG, triacylglycerol, TAG, or triacylglyceride) is an ester derived from glycerol and three fatty acids. Triglycerides are the main constituents of body fat in humans and other animals, as well as vegetable fat. They are also present in the blood to enable the bidirectional transference of adipose fat and blood glucose from the liver, and are a major component of human skin oils (Wikipedia). De novo biosynthesis of triglycerides is also known as the phosphatidic acid pathway, and it is mainly associated with the liver and adipose tissue. All membrane-localized enzymes are coloured dark green in the image. First, dihydroxyacetone phosphate (or glycerone phosphate) from glycolysis is used by the cytosolic enzyme glycerol-3-phosphate dehydrogenase [NAD(+)] to synthesize sn-glycerol 3-phosphate. Second, the mitochondrial outer membrane enzyme glycerol-3-phosphate acyltransferase esterifies an acyl-group to the sn-1 position of sn-glycerol 3-phosphate to form 1-acyl-sn-glycerol 3-phosphate (lysophosphatidic acid or LPA). The next three steps are localized to the endoplasmic reticulum membrane. The enzyme 1-acyl-sn-glycerol-3-phosphate acyltransferase converts LPA into phosphatidic acid (1,2-diacyl-sn-glycerol 3-phosphate) by esterifying an acyl-group to the sn-2 position of the glycerol backbone. Next, magnesium-dependent phosphatidate phosphatase catalyzes the conversion of phosphatidic acid into diacylglycerol. Last, the enzyme diacylglycerol O-acyltransferase synthesizes triacylglycerol from diacylglycerol and a fatty acyl-CoA.

## Reactions and transport
1. NADH + Dihydroxyacetone phosphate + Hydrogen Ion => NAD + Glycerol 3-phosphate; catalysed by Glycerol-3-phosphate dehydrogenase [NAD(+)], cytoplasmic (Gpd1)
2. Glycerol 3-phosphate + Erucoyl-CoA => Coenzyme A + LPA(22:1(13Z)/0:0); catalysed by Glycerol-3-phosphate acyltransferase 1, mitochondrial (Gpam)
3. Transport: LPA(22:1(13Z)/0:0) [Mitochondrial Outer Membrane] => LPA(22:1(13Z)/0:0) [Endoplasmic Reticulum Membrane]
4. LPA(22:1(13Z)/0:0) + Erucoyl-CoA => Coenzyme A + PA(22:1(13Z)/22:1(13Z)); catalysed by 1-acyl-sn-glycerol-3-phosphate acyltransferase beta (Agpat2)
5. Water + PA(22:1(13Z)/22:1(13Z)) => DG(22:1(13Z)/22:1(13Z)/0:0) + Phosphate; catalysed by Phosphatidate phosphatase LPIN1 (Lpin1)
6. DG(22:1(13Z)/22:1(13Z)/0:0) + Erucoyl-CoA => Coenzyme A + TG(22:1(13Z)/22:1(13Z)/22:1(13Z)); catalysed by Diacylglycerol O-acyltransferase 1 (Dgat1)

## Linked pathways
Glycolysis via Dihydroxyacetone phosphate

## Proteins
Diacylglycerol O-acyltransferase 1 (Dgat1, Q9Z2A7); Glycerol-3-phosphate acyltransferase 1, mitochondrial (Gpam, Q61586); Phosphatidate phosphatase LPIN1 (Lpin1, Q91ZP3); 1-acyl-sn-glycerol-3-phosphate acyltransferase beta (Agpat2, Q8K3K7); Glycerol-3-phosphate dehydrogenase [NAD(+)], cytoplasmic (Gpd1, P13707)

## Metabolites
Coenzyme A; DG(22:1(13Z)/22:1(13Z)/0:0); Dihydroxyacetone phosphate; Erucoyl-CoA; Glycerol 3-phosphate; Hydrogen Ion; LPA(22:1(13Z)/0:0); NAD; NADH; PA(22:1(13Z)/22:1(13Z)); Phosphate; TG(22:1(13Z)/22:1(13Z)/22:1(13Z)); Water

## References
PMID 8944226, PMID 3027100, PMID 3755721, PMID 3015943, PMID 11792863, PMID 11138012, PMID 16141072